Cardiolipin Biosynthesis CL(20:5(5Z,8Z,11Z,14Z,17Z)/20:4(5Z,8Z,11Z,14Z)/20:4(5Z,8Z,11Z,14Z)/18:1(9Z)) (SMP0250770)

Organism: Homo sapiens
Category: Metabolite Pathway / Metabolic

Summary
Cardiolipin (CL) is an important component of the inner mitochondrial membrane where it constitutes about 20% of the total lipid composition. It is essential for the optimal function of numerous enzymes that are involved in mitochondrial energy metabolism (Wikipedia). Cardiolipin biosynthesis occurs mainly in the mitochondria, but there also exists an alternative synthesis route for CDP-diacylglycerol that takes place in the endoplasmic reticulum. This second route may supplement this pathway. All membrane-localized enzymes are coloured dark green in the image. First, dihydroxyacetone phosphate (or glycerone phosphate) from glycolysis is used by the cytosolic enzyme glycerol-3-phosphate dehydrogenase [NAD(+)] to synthesize sn-glycerol 3-phosphate. Second, the mitochondrial outer membrane enzyme glycerol-3-phosphate acyltransferase esterifies an acyl-group to the sn-1 position of sn-glycerol 3-phosphate to form 1-acyl-sn-glycerol 3-phosphate (lysophosphatidic acid or LPA). Third, the enzyme 1-acyl-sn-glycerol-3-phosphate acyltransferase converts LPA into phosphatidic acid (PA or 1,2-diacyl-sn-glycerol 3-phosphate) by esterifying an acyl-group to the sn-2 position of the glycerol backbone. PA is then transferred to the inner mitochondrial membrane to continue cardiolipin synthesis. Fourth, magnesium-dependent phosphatidate cytidylyltransferase catalyzes the conversion of PA into CDP-diacylglycerol. Fifth, CDP-diacylglycerol--glycerol-3-phosphate 3-phosphatidyltransferase synthesizes phosphatidylglycerophosphate (PGP). Sixth, phosphatidylglycerophosphatase and protein-tyrosine phosphatase dephosphorylates PGP to form phosphatidylglycerol (PG). Last, cardiolipin synthase catalyzes the synthesis of cardiolipin by transferring a phosphatidyl group from a second CDP-diacylglycerol to PG. It requires a divalent metal cation cofactor.

Reactions among these elements
1. Dihydroxyacetone phosphate + NADH => Glycerol 3-phosphate + NAD; catalyst: Glycerol-3-phosphate dehydrogenase [NAD(+)], cytoplasmic (GPD1)
2. Eicosapentaenoyl-CoA + Glycerol 3-phosphate => Coenzyme A + LysoPA(20:5(5Z,8Z,11Z,14Z,17Z)/0:0); catalyst: Glycerol-3-phosphate acyltransferase (GPAM)

Proteins
Glycerol-3-phosphate dehydrogenase [NAD(+)], cytoplasmic (GPD1, P21695); 1-Acyl-sn-glycerol-3-phosphate acyltransferase epsilon (AGPAT5, Q9NUQ2); Phosphatidate cytidylyltransferase 2 (CDS2, O95674); CDP-diacylglycerol--glycerol-3-phosphate 3-phosphatidyltransferase, mitochondrial (PGS1, Q32NB8); Phosphatidylglycerophosphatase and protein-tyrosine phosphatase 1 (PTPMT1, Q8WUK0); Cardiolipin synthase (CRLS1, Q9UJA2); Glycerol-3-phosphate acyltransferase

Genes in the diagram
GPAM

Metabolites
Arachidonyl-CoA; CDP-DG(20:4(5Z,8Z,11Z,14Z)/18:1(9Z)); Coenzyme A; Cytidine monophosphate; Cytidine triphosphate; Dihydroxyacetone phosphate; Eicosapentaenoyl-CoA; Glycerol 3-phosphate; Hydrogen Ion; LysoPA(20:5(5Z,8Z,11Z,14Z,17Z)/0:0); NAD; NADH; PA(20:5(5Z,8Z,11Z,14Z,17Z)/20:4(5Z,8Z,11Z,14Z)); PG(16:0/16:0); Phosphate; Pyrophosphate; Water

References
PMID 16678169, PMID 21173190, PMID 22409430, PMID 18238778, PMID 24549054, PMID 7772607, PMID 14702039, PMID 17974005